One subsystem of AGORA2 Escherichia coli KTE67, a genome-scale metabolic model of Escherichia coli KTE67, version 2.01: 8 reactions and 16 genes.

1. 2-Dehydro-3-deoxy-L-arabinonate hydro-lyase, EC 4.2.1.43
   2-Dehydro-3-deoxy-L-pentonate → 2,5-Dioxopentanoate + H2O  (cytosol)
   Genes: A1U7_RS08430 or WP_001560626.1

2. L-ascorbate 6-phosphate lactonase, EC 3.1.1.-
   L-ascorbate-6-phosphate + H2O → 3-keto-L-gulonate-6-phosphate + H+  (cytosol)
   Genes: A1U7_RS19440

3. galactarate dehydratase, EC 4.2.1.42
   D-Galactarate → 5-Dehydro-4-deoxy-D-glucarate + H2O  (cytosol)
   Genes: (A1U7_RS25275 or A1U7_RS25280 or A1U7_RS02375 or WP_001560422.1) or (A1U7_RS21705 or WP_000699401.1 or A1U7_RS08490 or WP_001226625.1)

4. 5-dehydro-4-deoxyglucarate aldolase, EC 4.1.2.20
   5-Dehydro-4-deoxy-D-glucarate → 2-Hydroxy-3-oxopropanoate + Pyruvate  (cytosol)
   Genes: A1U7_RS02385

5. 2-dehydro-3-deoxyglucarate aldolase (EC 4.1.2.20)
   2-Hydroxy-3-oxopropanoate + Pyruvate ⇌ 2-Dehydro-3-deoxy-D-glucarate  (cytosol)
   Genes: A1U7_RS02385

6. glucarate dehydratase, EC 4.2.1.40
   D-glucarate(2-) → 5-Dehydro-4-deoxy-D-glucarate + H2O  (cytosol)
   Genes: WP_001560666.1 or A1U7_RS05005 or WP_000098258.1

7. D-glucarate hydro-lyase, EC 4.2.1.40
   D-glucarate(2-) → 2-Dehydro-3-deoxy-D-glucarate + H2O  (cytosol)
   Genes: A1U7_RS05005 or WP_001560666.1 or WP_000098258.1

8. L-Gulono-1,4-lactone lactonohydrolase
   L-gulono-1,4-lactone + H2O ⇌ L-gulonate + H+  (cytosol)
   Genes: WP_000635528.1

Genes: A1U7_RS08430, WP_001560626.1, A1U7_RS02385, A1U7_RS19440, A1U7_RS25275, A1U7_RS25280, A1U7_RS02375, WP_001560422.1, A1U7_RS21705, WP_000699401.1, A1U7_RS08490, WP_001226625.1, WP_001560666.1, A1U7_RS05005, WP_000098258.1, WP_000635528.1

Subsystem: Ascorbate and aldarate metabolism